One subsystem of The Consensus Genome-Scale Metabolic Model of Yeast (saranicolesousa/S4WC), a genome-scale metabolic model of Saccharomyces cerevisiae S288C: 9 reactions.

1. lipid pseudoreaction - merge
   lipid backbone + lipid chain → lipid  (cytoplasm)
   Evidence: PMID 18687109
   Note: pseudo-reaction part of the SLIMEr formalism (PR #112); units in mg/gDWh

2. biomass pseudoreaction
   55.3 ATP + 55.3 H2O + lipid + 3 NADPH + protein + carbohydrate + RNA + DNA + cofactor + ion → 55.3 ADP + biomass + 52.3 H+ + 3 NADP(+) + 55.3 phosphate  (cytoplasm)

3. cofactor pseudoreaction
   0.00019 CoA + 0.0173702 H+ + 0.00265 NAD + 0.00015 NADH + 0.00057 NADP(+) + 0.0027 NADPH + 0.00099 riboflavin + 1e-05 FAD + 1e-06 glutathione + 1.2e-06 TDP + 6.34e-05 THF → cofactor  (cytoplasm)
   Note: added for BiomassUpdate (PR #174)

4. non-growth associated maintenance reaction
   ATP + H2O → ADP + H+ + phosphate  (cytoplasm)

5. protein pseudoreaction
   0.347737 Ala-tRNA(Ala) + 0.194296 Arg-tRNA(Arg) + 0.191468 Asn-tRNA(Asn) + 0.24036 Asp-tRNA(Asp) + 0.0375595 Cys-tRNA(Cys) + 0.14116 Gln-tRNA(Gln) + 0.296487 Glu-tRNA(Glu) + 0.283749 Gly-tRNA(Gly) + 0.0835671 His-tRNA(His) + 0.26549 Ile-tRNA(Ile) + 0.362523 Leu-tRNA(Leu) + 0.3294 Lys-tRNA(Lys) + 0.0814975 Met-tRNA(Met) + 0.166796 Phe-tRNA(Phe) + 0.179821 Pro-tRNA(Pro) + 0.277726 Ser-tRNA(Ser) + 0.235173 Thr-tRNA(Thr) + 0.0385698 Trp-tRNA(Trp) + 0.123026 Tyr-tRNA(Tyr) + 0.314605 Val-tRNA(Val) → 4.17786 H+ + 0.347737 tRNA(Ala) + 0.194296 tRNA(Arg) + 0.191468 tRNA(Asn) + 0.24036 tRNA(Asp) + 0.0375595 tRNA(Cys) + 0.14116 tRNA(Gln) + 0.296487 tRNA(Glu) + 0.283749 tRNA(Gly) + 0.0835671 tRNA(His) + 0.26549 tRNA(Ile) + 0.362523 tRNA(Leu) + 0.3294 tRNA(Lys) + 0.0814975 tRNA(Met) + 0.166796 tRNA(Phe) + 0.179821 tRNA(Pro) + 0.277726 tRNA(Ser) + 0.235173 tRNA(Thr) + 0.0385698 tRNA(Trp) + 0.123026 tRNA(Tyr) + 0.314605 tRNA(Val) + protein  (cytoplasm)

6. carbohydrate pseudoreaction
   0.73914 (1->3)-beta-D-glucan [cell envelope] + 0.24696 (1->6)-beta-D-glucan [cell envelope] + 0.02361 chitin [cytoplasm] + 0.35689 glycogen [cytoplasm] + 0.70204 mannan [cytoplasm] + 0.13655 trehalose [cytoplasm] → carbohydrate [cytoplasm]

7. RNA pseudoreaction
   0.0445348 AMP + 0.0432762 CMP + 0.0445348 GMP + 0.380676 H+ + 0.0579921 UMP → RNA  (cytoplasm)

8. DNA pseudoreaction
   0.0036 dAMP + 0.0024 dCMP + 0.0024 dGMP + 0.0036 dTMP + 0.024 H+ → DNA  (cytoplasm)

9. ion pseudoreaction
   0.0224361 H+ + 3.04e-05 iron(2+) + 0.00363 potassium + 0.00397 sodium + 0.02 sulphate + 0.00129 chloride + 0.00273 Mn(2+) + 0.000748 Zn(2+) + 0.000217 Ca(2+) + 0.00124254 Mg(2+) + 0.000659 Cu2(+) → ion  (cytoplasm)
   Note: added for BiomassUpdate (PR #174)

Subsystem: Growth